One subsystem of BIN_10 (joshamilton/Hamilton_acI_2017), a genome-scale metabolic model of an organism or community that the file does not name: 5 reactions and 3 genes.
The model file names no subsystems; reactions are grouped by the subsystem or pathway that their identifiers have in BiGG, VMH, KEGG or MetaCyc, so a group may be only a fragment of its pathway.

- 5-Methyltetrahydrofolate <-> 5-10-Methylenetetrahydrofolate in the cytosol. 5-methyltetrahydrofolate:NADP+ oxidoreductase (EC 1.5.1.20), encoded by BIN_10_CDS_1823.
- 5-Methyltetrahydrofolate <-> 5-10-Methylenetetrahydrofolate in the cytosol. 5-methyltetrahydrofolate:NAD+ oxidoreductase (EC 1.5.1.20), encoded by BIN_10_CDS_1823.
- 5-10-Methylenetetrahydrofolate <-> 5-10-Methenyltetrahydrofolate in the cytosol. 5,10-methylenetetrahydrofolate:NADP+ oxidoreductase (EC 1.5.1.5), encoded by BIN_10_CDS_1594 and BIN_10_CDS_1594.
- 5-10-Methenyltetrahydrofolate <-> 10-Formyltetrahydrofolate in the cytosol. 5,10-Methenyltetrahydrofolate 5-hydrolase(decyclizing) (EC 3.5.4.9), encoded by BIN_10_CDS_1594 and BIN_10_CDS_1594.
- 5-Formyltetrahydrofolate -> 5-10-Methenyltetrahydrofolate in the cytosol. 5-Formyltetrahydrofolate cyclo-ligase (ADP-forming) (EC 6.3.3.2), encoded by BIN_10_CDS_1675.

Genes: BIN_10_CDS_1823, BIN_10_CDS_1594, BIN_10_CDS_1675

Subsystem: One carbon pool by folate